Generated from BioCyc Pathway/Genome Database (SystemsBioinformatics/pub-data): palmitate biosynthesis II (type II fatty acid synthase)
Organism: Lactiplantibacillus plantarum WCFS1
31 reactions and 2 genes.

- an acetoacetyl-[acp] + NADPH + H+ => a (3R)-3-hydroxybutanoyl-[acp] + NADP+ in the CCO-CYTOSOL. acetoacetyl-[acyl-carrier protein] reductase (EC 1.1.1.100, 2.3.1.85, 2.3.1.86), encoded by (lp_2764) or (lp_1674). BIOCYC: RXN-9514
- a (3R)-3-hydroxybutanoyl-[acp] => a (2E)-but-2-enoyl-[acp] + H2O in the CCO-CYTOSOL. 4.2.1.58-RXN (EC 2.3.1.85, 2.3.1.86, 4.2.1.59), no gene assigned. BIOCYC: 4.2.1.58-RXN
- a (2E)-but-2-enoyl-[acp] + NADH + H+ => a butanoyl-[acp] + NAD+ in the CCO-CYTOSOL. crotonyl-[acp] reductase (EC 1.3.1.9), no gene assigned. BIOCYC: RXN-9657
- a butanoyl-[acp] + a malonyl-[acp] + H+ => a 3-oxohexanoyl-[acp] + a soluble [acyl-carrier protein] + CO2 in the CCO-CYTOSOL. butyryl-[acyl-carrier protein]:malonyl-[acyl-carrier-protein] (EC 2.3.1.41, 2.3.1.179), no gene assigned. BIOCYC: RXN-9516
- a 3-oxohexanoyl-[acp] + NADPH + H+ => a (3R)-3-hydroxyhexanoyl-[acp] + NADP+ in the CCO-CYTOSOL. (3R)-3-Hydroxyhexanoyl-[acyl-carrier-protein]:NADP+ oxidoreductase (EC 1.1.1.100, 2.3.1.85, 2.3.1.86), encoded by (lp_2764) or (lp_1674). BIOCYC: RXN-9518
- a (3R)-3-hydroxyhexanoyl-[acp] => a (2E)-hex-2-enoyl-[acp] + H2O in the CCO-CYTOSOL. (3R)-3-Hydroxybutanoyl-[acyl-carrier-protein] hydro-lyase (EC 2.3.1.85, 2.3.1.86, 4.2.1.59), no gene assigned. BIOCYC: RXN-9520
- a (2E)-hex-2-enoyl-[acp] + NADH + H+ => a hexanoyl-[acp] + NAD+ in the CCO-CYTOSOL. Hexanoyl-[acyl-carrier protein]:malonyl-CoA (EC 1.3.1.9), no gene assigned. BIOCYC: RXN-9658
- a hexanoyl-[acp] + a malonyl-[acp] + H+ => a 3-oxooctanoyl-[acp] + a soluble [acyl-carrier protein] + CO2 in the CCO-CYTOSOL. hexanoyl-[acyl-carrier protein]:malonyl-[acyl-carrier-protein] (EC 2.3.1.41, 2.3.1.179), no gene assigned. BIOCYC: RXN-9523
- a 3-oxooctanoyl-[acp] + NADPH + H+ => a (3R)-3-hydroxyoctanoyl-[acp] + NADP+ in the CCO-CYTOSOL. 3-oxo-octanoyl-[acyl-carrier protein] reductase (EC 1.1.1.100, 2.3.1.85, 2.3.1.86), encoded by (lp_2764) or (lp_1674). BIOCYC: RXN-9524
- a (3R)-3-hydroxyoctanoyl-[acp] => a (2E)-oct-2-enoyl-[acp] + H2O in the CCO-CYTOSOL. 4.2.1.59-RXN (EC 2.3.1.85, 2.3.1.86), no gene assigned. BIOCYC: 4.2.1.59-RXN
- a (2E)-oct-2-enoyl-[acp] + NADH + H+ => an octanoyl-[acp] + NAD+ in the CCO-CYTOSOL. Octanoyl-[acyl-carrier protein]:malonyl-CoA (EC 1.3.1.9), no gene assigned. BIOCYC: RXN-9659
- an octanoyl-[acp] + a malonyl-[acp] + H+ => a 3-oxodecanoyl-[acp] + a soluble [acyl-carrier protein] + CO2 in the CCO-CYTOSOL. Octanoyl-[acyl-carrier protein]:malonyl-[acyl-carrier-protein] (EC 2.3.1.41, 2.3.1.179), no gene assigned. BIOCYC: RXN-9527
- a 3-oxodecanoyl-[acp] + NADPH + H+ => a (3R)-3-hydroxydecanoyl-[acp] + NADP+ in the CCO-CYTOSOL. (3R)-3-Hydroxydecanoyl-[acyl-carrier-protein]:NADP+ oxidoreductase (EC 1.1.1.100, 2.3.1.85, 2.3.1.86), encoded by (lp_2764) or (lp_1674). BIOCYC: RXN-9528
- a (3R)-3-hydroxydecanoyl-[acp] => a (2E)-dec-2-enoyl-[acp] + H2O in the CCO-CYTOSOL. (3R)-3-hydroxydecanoyl-[acyl-carrier protein] hydro-lyase (EC 2.3.1.85, 2.3.1.86, 4.2.1.59), no gene assigned. BIOCYC: RXN-9655
- a (2E)-dec-2-enoyl-[acp] + NADH + H+ => a decanoyl-[acp] + NAD+ in the CCO-CYTOSOL. trans-delta2-decenoyl-[acp]-reductase (EC 1.3.1.9), no gene assigned. BIOCYC: RXN-9660
- a decanoyl-[acp] + a malonyl-[acp] + H+ => a 3-oxododecanoyl-[acp] + a soluble [acyl-carrier protein] + CO2 in the CCO-CYTOSOL. Decanoyl-[acyl-carrier protein]:malonyl-[acyl-carrier-protein] (EC 2.3.1.41, 2.3.1.179), no gene assigned. BIOCYC: RXN-9531
- a 3-oxododecanoyl-[acp] + NADPH + H+ => a (3R)-3-hydroxydodecanoyl-[acp] + NADP+ in the CCO-CYTOSOL. (3R)-3-Hydroxydodecanoyl-[acyl-carrier-protein]:NADP+ oxidoreductase (EC 1.1.1.100, 2.3.1.85, 2.3.1.86), encoded by (lp_2764) or (lp_1674). BIOCYC: RXN-9532
- a (3R)-3-hydroxydodecanoyl-[acp] => a (2E)-dodec-2-enoyl-[acp] + H2O in the CCO-CYTOSOL. (3R)-3-Hydroxybutanoyl-[acyl-carrier-protein] hydro-lyase (EC 2.3.1.85, 2.3.1.86, 4.2.1.59), no gene assigned. BIOCYC: RXN-9533
- a (2E)-dodec-2-enoyl-[acp] + NADH + H+ => a dodecanoyl-[acp] + NAD+ in the CCO-CYTOSOL. Dodecanoyl-[acyl-carrier protein]:malonyl-CoA (EC 1.3.1.9), no gene assigned. BIOCYC: RXN-9661
- a dodecanoyl-[acp] + H2O => laurate + a soluble [acyl-carrier protein] + H+ in the CCO-CYTOSOL. 3.1.2.21-RXN, no gene assigned. BIOCYC: 3.1.2.21-RXN
- laurate + CoA + ATP => lauroyl-CoA + diphosphate + AMP in the CCO-CYTOSOL. fatty-acid--CoA ligase (dodecanoate), peroxisomal (EC 6.2.1.3), no gene assigned. BIOCYC: RXN-16393
- a dodecanoyl-[acp] + a malonyl-[acp] + H+ => a 3-oxotetradecanoyl-[acp] + a soluble [acyl-carrier protein] + CO2 in the CCO-CYTOSOL. dodecanoyl-[acyl-carrier-protein]:malonyl-[acyl-carrier-protein] (EC 2.3.1.41, 2.3.1.85, 2.3.1.86, 2.3.1.179), no gene assigned. BIOCYC: RXN-9535
- a 3-oxotetradecanoyl-[acp] + NADPH + H+ => a (3R)-3-hydroxytetradecanoyl-[acp] + NADP+ in the CCO-CYTOSOL. (3R)-3-Hydroxytetradecanoyl-[acyl-carrier-protein]:NADP+ (EC 1.1.1.100, 2.3.1.85, 2.3.1.86), encoded by (lp_2764) or (lp_1674). BIOCYC: RXN-9536
- a (3R)-3-hydroxytetradecanoyl-[acp] => a (2E)-tetradec-2-enoyl-[acp] + H2O in the CCO-CYTOSOL. (3R)-3-Hydroxypalmitoyl-[acyl-carrier-protein] hydro-lyase (EC 2.3.1.85, 2.3.1.86, 4.2.1.59), no gene assigned. BIOCYC: RXN-9537
- a (2E)-tetradec-2-enoyl-[acp] + NADH + H+ => a myristoyl-[acp] + NAD+ in the CCO-CYTOSOL. enoyl-[acyl-carrier-protein] reductase (NADH) (n-C14:0) (EC 1.3.1.9), no gene assigned. BIOCYC: RXN-9662
- a myristoyl-[acp] + a malonyl-[acp] + H+ => a 3-oxohexadecanoyl-[acp] + a soluble [acyl-carrier protein] + CO2 in the CCO-CYTOSOL. 3-oxo-palmitoyl-[acyl-carrier protein] synthase (EC 2.3.1.41, 2.3.1.179), no gene assigned. BIOCYC: RXN-9539
- a 3-oxohexadecanoyl-[acp] + NADPH + H+ => a (3R)-3-hydroxyhexadecanoyl-[acp] + NADP+ in the CCO-CYTOSOL. 3-oxo-palmitoyl-[acyl-carrier protein] reductase (EC 1.1.1.100, 2.3.1.85, 2.3.1.86), encoded by (lp_2764) or (lp_1674). BIOCYC: RXN-9540
- a (3R)-3-hydroxyhexadecanoyl-[acp] => a (2E)-hexadec-2-enoyl-[acp] + H2O in the CCO-CYTOSOL. 4.2.1.61-RXN (EC 2.3.1.85, 2.3.1.86, 4.2.1.59), no gene assigned. BIOCYC: 4.2.1.61-RXN
- a (2E)-hexadec-2-enoyl-[acp] + NADH + H+ => a palmitoyl-[acp] + NAD+ in the CCO-CYTOSOL. enoyl-[acyl-carrier-protein] reductase (NADH) (n-C16:0) (EC 1.3.1.9), no gene assigned. BIOCYC: RXN-9663
- a palmitoyl-[acp] + H2O => palmitate + a soluble [acyl-carrier protein] + H+ in the CCO-CYTOSOL. fatty-acyl-ACP hydrolase (EC 3.1.2.14), no gene assigned. BIOCYC: RXN-9549
- palmitate + CoA + ATP => palmitoyl-CoA + diphosphate + AMP in the CCO-CYTOSOL. Palmitate:CoA ligase (AMP-forming) (EC 6.2.1.3), no gene assigned. BIOCYC: RXN-9623

Genes: lp_2764, lp_1674